Exchange/demand reaction in an organism or community that the file does not name
Subsystem of Tepidimicrobiaceae_MAG_05_testmultiplegenomes (TheMEMOLab/SalmonMicrobialGenomeAtlas_SMGA), a genome-scale metabolic model of an organism or community that the file does not name. It holds 95 reactions and 109 genes.

- ATP + H2O => ADP + H+ + phosphate in the cytosol. Demand for ATP, Cytosolic, no gene assigned.
- => DNA replication in the cytosol. DNA replication, encoded by Tepidimicrobiaceae_MAG_05__testmultiplegenomes.RAST.CDS.485 or (Tepidimicrobiaceae_MAG_05__testmultiplegenomes.RAST.CDS.1500 and (Tepidimicrobiaceae_MAG_05__testmultiplegenomes.RAST.CDS.1545 or Tepidimicrobiaceae_MAG_05__testmultiplegenomes.RAST.CDS.2168) and Tepidimicrobiaceae_MAG_05__testmultiplegenomes.RAST.CDS.986 and Tepidimicrobiaceae_MAG_05__testmultiplegenomes.RAST.CDS.1481 and Tepidimicrobiaceae_MAG_05__testmultiplegenomes.RAST.CDS.2174 and Tepidimicrobiaceae_MAG_05__testmultiplegenomes.RAST.CDS.295 and Tepidimicrobiaceae_MAG_05__testmultiplegenomes.RAST.CDS.296 and Tepidimicrobiaceae_MAG_05__testmultiplegenomes.RAST.CDS.1532 and Tepidimicrobiaceae_MAG_05__testmultiplegenomes.RAST.CDS.1742 and Tepidimicrobiaceae_MAG_05__testmultiplegenomes.RAST.CDS.1850 and (Tepidimicrobiaceae_MAG_05__testmultiplegenomes.RAST.CDS.125 or Tepidimicrobiaceae_MAG_05__testmultiplegenomes.RAST.CDS.454) and Tepidimicrobiaceae_MAG_05__testmultiplegenomes.RAST.CDS.703 and (Tepidimicrobiaceae_MAG_05__testmultiplegenomes.RAST.CDS.2064 or Tepidimicrobiaceae_MAG_05__testmultiplegenomes.RAST.CDS.1948) and Tepidimicrobiaceae_MAG_05__testmultiplegenomes.RAST.CDS.2173 and Tepidimicrobiaceae_MAG_05__testmultiplegenomes.RAST.CDS.2169) or Tepidimicrobiaceae_MAG_05__testmultiplegenomes.RAST.CDS.391.
- => Protein biosynthesis in the cytosol. Protein biosynthesis, encoded by (Tepidimicrobiaceae_MAG_05__testmultiplegenomes.RAST.CDS.1521 and Tepidimicrobiaceae_MAG_05__testmultiplegenomes.RAST.CDS.1495 and Tepidimicrobiaceae_MAG_05__testmultiplegenomes.RAST.CDS.635 and Tepidimicrobiaceae_MAG_05__testmultiplegenomes.RAST.CDS.1102 and Tepidimicrobiaceae_MAG_05__testmultiplegenomes.RAST.CDS.1882 and Tepidimicrobiaceae_MAG_05__testmultiplegenomes.RAST.CDS.1107 and Tepidimicrobiaceae_MAG_05__testmultiplegenomes.RAST.CDS.1947 and (Tepidimicrobiaceae_MAG_05__testmultiplegenomes.RAST.CDS.1090 or Tepidimicrobiaceae_MAG_05__testmultiplegenomes.RAST.CDS.719) and Tepidimicrobiaceae_MAG_05__testmultiplegenomes.RAST.CDS.1108 and Tepidimicrobiaceae_MAG_05__testmultiplegenomes.RAST.CDS.1063 and Tepidimicrobiaceae_MAG_05__testmultiplegenomes.RAST.CDS.1456 and Tepidimicrobiaceae_MAG_05__testmultiplegenomes.RAST.CDS.1848 and Tepidimicrobiaceae_MAG_05__testmultiplegenomes.RAST.CDS.2083 and Tepidimicrobiaceae_MAG_05__testmultiplegenomes.RAST.CDS.1304 and Tepidimicrobiaceae_MAG_05__testmultiplegenomes.RAST.CDS.1093 and Tepidimicrobiaceae_MAG_05__testmultiplegenomes.RAST.CDS.442 and Tepidimicrobiaceae_MAG_05__testmultiplegenomes.RAST.CDS.1782 and Tepidimicrobiaceae_MAG_05__testmultiplegenomes.RAST.CDS.1316 and Tepidimicrobiaceae_MAG_05__testmultiplegenomes.RAST.CDS.532 and Tepidimicrobiaceae_MAG_05__testmultiplegenomes.RAST.CDS.528 and Tepidimicrobiaceae_MAG_05__testmultiplegenomes.RAST.CDS.1548 and Tepidimicrobiaceae_MAG_05__testmultiplegenomes.RAST.CDS.531 and Tepidimicrobiaceae_MAG_05__testmultiplegenomes.RAST.CDS.1117 and Tepidimicrobiaceae_MAG_05__testmultiplegenomes.RAST.CDS.1606 and Tepidimicrobiaceae_MAG_05__testmultiplegenomes.RAST.CDS.1949 and Tepidimicrobiaceae_MAG_05__testmultiplegenomes.RAST.CDS.1111 and Tepidimicrobiaceae_MAG_05__testmultiplegenomes.RAST.CDS.1061 and Tepidimicrobiaceae_MAG_05__testmultiplegenomes.RAST.CDS.1088 and Tepidimicrobiaceae_MAG_05__testmultiplegenomes.RAST.CDS.1083 and Tepidimicrobiaceae_MAG_05__testmultiplegenomes.RAST.CDS.1741 and Tepidimicrobiaceae_MAG_05__testmultiplegenomes.RAST.CDS.1110 and Tepidimicrobiaceae_MAG_05__testmultiplegenomes.RAST.CDS.242 and Tepidimicrobiaceae_MAG_05__testmultiplegenomes.RAST.CDS.1104 and Tepidimicrobiaceae_MAG_05__testmultiplegenomes.RAST.CDS.1105 and Tepidimicrobiaceae_MAG_05__testmultiplegenomes.RAST.CDS.1118 and Tepidimicrobiaceae_MAG_05__testmultiplegenomes.RAST.CDS.1113 and Tepidimicrobiaceae_MAG_05__testmultiplegenomes.RAST.CDS.1091 and Tepidimicrobiaceae_MAG_05__testmultiplegenomes.RAST.CDS.2056 and Tepidimicrobiaceae_MAG_05__testmultiplegenomes.RAST.CDS.1092 and Tepidimicrobiaceae_MAG_05__testmultiplegenomes.RAST.CDS.395 and Tepidimicrobiaceae_MAG_05__testmultiplegenomes.RAST.CDS.396 and Tepidimicrobiaceae_MAG_05__testmultiplegenomes.RAST.CDS.1109 and Tepidimicrobiaceae_MAG_05__testmultiplegenomes.RAST.CDS.495 and Tepidimicrobiaceae_MAG_05__testmultiplegenomes.RAST.CDS.1112 and Tepidimicrobiaceae_MAG_05__testmultiplegenomes.RAST.CDS.1099 and Tepidimicrobiaceae_MAG_05__testmultiplegenomes.RAST.CDS.537 and (Tepidimicrobiaceae_MAG_05__testmultiplegenomes.RAST.CDS.23 or Tepidimicrobiaceae_MAG_05__testmultiplegenomes.RAST.CDS.539) and Tepidimicrobiaceae_MAG_05__testmultiplegenomes.RAST.CDS.446 and Tepidimicrobiaceae_MAG_05__testmultiplegenomes.RAST.CDS.1106 and Tepidimicrobiaceae_MAG_05__testmultiplegenomes.RAST.CDS.2125 and Tepidimicrobiaceae_MAG_05__testmultiplegenomes.RAST.CDS.1315 and Tepidimicrobiaceae_MAG_05__testmultiplegenomes.RAST.CDS.1062 and Tepidimicrobiaceae_MAG_05__testmultiplegenomes.RAST.CDS.409 and Tepidimicrobiaceae_MAG_05__testmultiplegenomes.RAST.CDS.1100 and Tepidimicrobiaceae_MAG_05__testmultiplegenomes.RAST.CDS.1647 and Tepidimicrobiaceae_MAG_05__testmultiplegenomes.RAST.CDS.1226 and Tepidimicrobiaceae_MAG_05__testmultiplegenomes.RAST.CDS.1461 and Tepidimicrobiaceae_MAG_05__testmultiplegenomes.RAST.CDS.1101 and Tepidimicrobiaceae_MAG_05__testmultiplegenomes.RAST.CDS.1115 and Tepidimicrobiaceae_MAG_05__testmultiplegenomes.RAST.CDS.1266 and Tepidimicrobiaceae_MAG_05__testmultiplegenomes.RAST.CDS.101 and Tepidimicrobiaceae_MAG_05__testmultiplegenomes.RAST.CDS.529 and Tepidimicrobiaceae_MAG_05__testmultiplegenomes.RAST.CDS.1116 and Tepidimicrobiaceae_MAG_05__testmultiplegenomes.RAST.CDS.1003 and Tepidimicrobiaceae_MAG_05__testmultiplegenomes.RAST.CDS.1649 and Tepidimicrobiaceae_MAG_05__testmultiplegenomes.RAST.CDS.1943 and Tepidimicrobiaceae_MAG_05__testmultiplegenomes.RAST.CDS.1114 and (Tepidimicrobiaceae_MAG_05__testmultiplegenomes.RAST.CDS.1265 or Tepidimicrobiaceae_MAG_05__testmultiplegenomes.RAST.CDS.2115) and Tepidimicrobiaceae_MAG_05__testmultiplegenomes.RAST.CDS.1460 and Tepidimicrobiaceae_MAG_05__testmultiplegenomes.RAST.CDS.1098 and Tepidimicrobiaceae_MAG_05__testmultiplegenomes.RAST.CDS.1103 and Tepidimicrobiaceae_MAG_05__testmultiplegenomes.RAST.CDS.1303 and Tepidimicrobiaceae_MAG_05__testmultiplegenomes.RAST.CDS.1082) or Tepidimicrobiaceae_MAG_05__testmultiplegenomes.RAST.CDS.977 or Tepidimicrobiaceae_MAG_05__testmultiplegenomes.RAST.CDS.1540 or Tepidimicrobiaceae_MAG_05__testmultiplegenomes.RAST.CDS.1459 or Tepidimicrobiaceae_MAG_05__testmultiplegenomes.RAST.CDS.1462.
- => RNA transcription in the cytosol. RNA transcription, encoded by (Tepidimicrobiaceae_MAG_05__testmultiplegenomes.RAST.CDS.1313 or Tepidimicrobiaceae_MAG_05__testmultiplegenomes.RAST.CDS.1463 or Tepidimicrobiaceae_MAG_05__testmultiplegenomes.RAST.CDS.1464) and Tepidimicrobiaceae_MAG_05__testmultiplegenomes.RAST.CDS.483 and Tepidimicrobiaceae_MAG_05__testmultiplegenomes.RAST.CDS.1089 and Tepidimicrobiaceae_MAG_05__testmultiplegenomes.RAST.CDS.1498 and Tepidimicrobiaceae_MAG_05__testmultiplegenomes.RAST.CDS.1549 and (Tepidimicrobiaceae_MAG_05__testmultiplegenomes.RAST.CDS.1463 or Tepidimicrobiaceae_MAG_05__testmultiplegenomes.RAST.CDS.1464 or Tepidimicrobiaceae_MAG_05__testmultiplegenomes.RAST.CDS.1313) and (Tepidimicrobiaceae_MAG_05__testmultiplegenomes.RAST.CDS.2202 or Tepidimicrobiaceae_MAG_05__testmultiplegenomes.RAST.CDS.390).
Boundary reactions, cytosol, both ways: 4,5-dihydroxy-2,3-pentanedione; Produced biomass.
Boundary reactions, cytosol, leaves the system: Ubiquinol-8.
Boundary reactions, extracellular space, both ways: 1,2-Diacyl-sn-glycerol (dioctadecanoyl, n-C18:0); meso-2,6-Diaminoheptanedioate; Acetaldehyde; Adenosylcobalamin; D-Alanyl-D-alanine; L-alanyl-L-aspartate; L-alanyl-L-glutamine; L-alanyl-L-glutamate; L-alanylglycine; L-alanyl-L-histidine; L-alanyl-L-leucine; L-alanyl-L-threonine; S-Adenosyl-L-methionine; D-Arabinose; L-arginine; Arsenobetaine; L-aspartate; Biotin; calcium(2+); Cob(I)alamin; Cadmium; L-cysteinylglycine; Chloride; Carbon dioxide; Co2+; chromate; Cu2+; Ethanol; Fe2+; Fe3+; Folate; Fumarate; D-glucose; L-glutamate; Glycine; Glycyl-L-asparagine; Glycyl-L-aspartate; glycine betaine; Gly-Cys; Glycyl-L-glutamine; Glycyl-L-glutamate; Glycylleucine; Glycyl-L-methionine; Glycylphenylalanine; Glycylproline; Glycyl-L-tyrosine; proton; Water; Hg2+; L-histidine; L-isoleucine; potassium; L-leucine; L-lysine; D-Malate; D-Methionine; L-methionine; L-methionyl-L-alanine; L-methionine-R-sulfoxide; L-Methionine Sulfoxide; magnesium; Mn2+; Sodium; Nicotinate; Ammonium; nickel; O2; Ornithine; Lead; L-phenylalanine; Protoheme; hydrogenphosphate; (R)-Pantothenate; Diphosphate; Putrescine; Pyridoxal; Riboflavin; sulfate; Spermidine; Succinate; Thiamin; L-threonine; Thymidine; L-tryptophan; uracil; L-valine; Xanthine; Zinc.

Genes: Tepidimicrobiaceae_MAG_05__testmultiplegenomes.RAST.CDS.485, Tepidimicrobiaceae_MAG_05__testmultiplegenomes.RAST.CDS.1500, Tepidimicrobiaceae_MAG_05__testmultiplegenomes.RAST.CDS.1545, Tepidimicrobiaceae_MAG_05__testmultiplegenomes.RAST.CDS.2168, Tepidimicrobiaceae_MAG_05__testmultiplegenomes.RAST.CDS.986, Tepidimicrobiaceae_MAG_05__testmultiplegenomes.RAST.CDS.1481, Tepidimicrobiaceae_MAG_05__testmultiplegenomes.RAST.CDS.2174, Tepidimicrobiaceae_MAG_05__testmultiplegenomes.RAST.CDS.295, Tepidimicrobiaceae_MAG_05__testmultiplegenomes.RAST.CDS.296, Tepidimicrobiaceae_MAG_05__testmultiplegenomes.RAST.CDS.1532, Tepidimicrobiaceae_MAG_05__testmultiplegenomes.RAST.CDS.1742, Tepidimicrobiaceae_MAG_05__testmultiplegenomes.RAST.CDS.1850, Tepidimicrobiaceae_MAG_05__testmultiplegenomes.RAST.CDS.125, Tepidimicrobiaceae_MAG_05__testmultiplegenomes.RAST.CDS.454, Tepidimicrobiaceae_MAG_05__testmultiplegenomes.RAST.CDS.703, Tepidimicrobiaceae_MAG_05__testmultiplegenomes.RAST.CDS.2064, Tepidimicrobiaceae_MAG_05__testmultiplegenomes.RAST.CDS.1948, Tepidimicrobiaceae_MAG_05__testmultiplegenomes.RAST.CDS.2173, Tepidimicrobiaceae_MAG_05__testmultiplegenomes.RAST.CDS.2169, Tepidimicrobiaceae_MAG_05__testmultiplegenomes.RAST.CDS.391, Tepidimicrobiaceae_MAG_05__testmultiplegenomes.RAST.CDS.1521, Tepidimicrobiaceae_MAG_05__testmultiplegenomes.RAST.CDS.1495, Tepidimicrobiaceae_MAG_05__testmultiplegenomes.RAST.CDS.635, Tepidimicrobiaceae_MAG_05__testmultiplegenomes.RAST.CDS.1102, Tepidimicrobiaceae_MAG_05__testmultiplegenomes.RAST.CDS.1882, Tepidimicrobiaceae_MAG_05__testmultiplegenomes.RAST.CDS.1107, Tepidimicrobiaceae_MAG_05__testmultiplegenomes.RAST.CDS.1947, Tepidimicrobiaceae_MAG_05__testmultiplegenomes.RAST.CDS.1090, Tepidimicrobiaceae_MAG_05__testmultiplegenomes.RAST.CDS.719, Tepidimicrobiaceae_MAG_05__testmultiplegenomes.RAST.CDS.1108, Tepidimicrobiaceae_MAG_05__testmultiplegenomes.RAST.CDS.1063, Tepidimicrobiaceae_MAG_05__testmultiplegenomes.RAST.CDS.1456, Tepidimicrobiaceae_MAG_05__testmultiplegenomes.RAST.CDS.1848, Tepidimicrobiaceae_MAG_05__testmultiplegenomes.RAST.CDS.2083, Tepidimicrobiaceae_MAG_05__testmultiplegenomes.RAST.CDS.1304, Tepidimicrobiaceae_MAG_05__testmultiplegenomes.RAST.CDS.1093, Tepidimicrobiaceae_MAG_05__testmultiplegenomes.RAST.CDS.442, Tepidimicrobiaceae_MAG_05__testmultiplegenomes.RAST.CDS.1782, Tepidimicrobiaceae_MAG_05__testmultiplegenomes.RAST.CDS.1316, Tepidimicrobiaceae_MAG_05__testmultiplegenomes.RAST.CDS.532, Tepidimicrobiaceae_MAG_05__testmultiplegenomes.RAST.CDS.528, Tepidimicrobiaceae_MAG_05__testmultiplegenomes.RAST.CDS.1548, Tepidimicrobiaceae_MAG_05__testmultiplegenomes.RAST.CDS.531, Tepidimicrobiaceae_MAG_05__testmultiplegenomes.RAST.CDS.1117, Tepidimicrobiaceae_MAG_05__testmultiplegenomes.RAST.CDS.1606, Tepidimicrobiaceae_MAG_05__testmultiplegenomes.RAST.CDS.1949, Tepidimicrobiaceae_MAG_05__testmultiplegenomes.RAST.CDS.1111, Tepidimicrobiaceae_MAG_05__testmultiplegenomes.RAST.CDS.1061, Tepidimicrobiaceae_MAG_05__testmultiplegenomes.RAST.CDS.1088, Tepidimicrobiaceae_MAG_05__testmultiplegenomes.RAST.CDS.1083, Tepidimicrobiaceae_MAG_05__testmultiplegenomes.RAST.CDS.1741, Tepidimicrobiaceae_MAG_05__testmultiplegenomes.RAST.CDS.1110, Tepidimicrobiaceae_MAG_05__testmultiplegenomes.RAST.CDS.242, Tepidimicrobiaceae_MAG_05__testmultiplegenomes.RAST.CDS.1104, Tepidimicrobiaceae_MAG_05__testmultiplegenomes.RAST.CDS.1105, Tepidimicrobiaceae_MAG_05__testmultiplegenomes.RAST.CDS.1118, Tepidimicrobiaceae_MAG_05__testmultiplegenomes.RAST.CDS.1113, Tepidimicrobiaceae_MAG_05__testmultiplegenomes.RAST.CDS.1091, Tepidimicrobiaceae_MAG_05__testmultiplegenomes.RAST.CDS.2056, Tepidimicrobiaceae_MAG_05__testmultiplegenomes.RAST.CDS.1092, Tepidimicrobiaceae_MAG_05__testmultiplegenomes.RAST.CDS.395, Tepidimicrobiaceae_MAG_05__testmultiplegenomes.RAST.CDS.396, Tepidimicrobiaceae_MAG_05__testmultiplegenomes.RAST.CDS.1109, Tepidimicrobiaceae_MAG_05__testmultiplegenomes.RAST.CDS.495, Tepidimicrobiaceae_MAG_05__testmultiplegenomes.RAST.CDS.1112, Tepidimicrobiaceae_MAG_05__testmultiplegenomes.RAST.CDS.1099, Tepidimicrobiaceae_MAG_05__testmultiplegenomes.RAST.CDS.537, Tepidimicrobiaceae_MAG_05__testmultiplegenomes.RAST.CDS.23, Tepidimicrobiaceae_MAG_05__testmultiplegenomes.RAST.CDS.539, Tepidimicrobiaceae_MAG_05__testmultiplegenomes.RAST.CDS.446, Tepidimicrobiaceae_MAG_05__testmultiplegenomes.RAST.CDS.1106, Tepidimicrobiaceae_MAG_05__testmultiplegenomes.RAST.CDS.2125, Tepidimicrobiaceae_MAG_05__testmultiplegenomes.RAST.CDS.1315, Tepidimicrobiaceae_MAG_05__testmultiplegenomes.RAST.CDS.1062, Tepidimicrobiaceae_MAG_05__testmultiplegenomes.RAST.CDS.409, Tepidimicrobiaceae_MAG_05__testmultiplegenomes.RAST.CDS.1100, Tepidimicrobiaceae_MAG_05__testmultiplegenomes.RAST.CDS.1647, Tepidimicrobiaceae_MAG_05__testmultiplegenomes.RAST.CDS.1226, Tepidimicrobiaceae_MAG_05__testmultiplegenomes.RAST.CDS.1461, Tepidimicrobiaceae_MAG_05__testmultiplegenomes.RAST.CDS.1101, Tepidimicrobiaceae_MAG_05__testmultiplegenomes.RAST.CDS.1115, Tepidimicrobiaceae_MAG_05__testmultiplegenomes.RAST.CDS.1266, Tepidimicrobiaceae_MAG_05__testmultiplegenomes.RAST.CDS.101, Tepidimicrobiaceae_MAG_05__testmultiplegenomes.RAST.CDS.529, Tepidimicrobiaceae_MAG_05__testmultiplegenomes.RAST.CDS.1116, Tepidimicrobiaceae_MAG_05__testmultiplegenomes.RAST.CDS.1003, Tepidimicrobiaceae_MAG_05__testmultiplegenomes.RAST.CDS.1649, Tepidimicrobiaceae_MAG_05__testmultiplegenomes.RAST.CDS.1943, Tepidimicrobiaceae_MAG_05__testmultiplegenomes.RAST.CDS.1114, Tepidimicrobiaceae_MAG_05__testmultiplegenomes.RAST.CDS.1265, Tepidimicrobiaceae_MAG_05__testmultiplegenomes.RAST.CDS.2115, Tepidimicrobiaceae_MAG_05__testmultiplegenomes.RAST.CDS.1460, Tepidimicrobiaceae_MAG_05__testmultiplegenomes.RAST.CDS.1098, Tepidimicrobiaceae_MAG_05__testmultiplegenomes.RAST.CDS.1103, Tepidimicrobiaceae_MAG_05__testmultiplegenomes.RAST.CDS.1303, Tepidimicrobiaceae_MAG_05__testmultiplegenomes.RAST.CDS.1082, Tepidimicrobiaceae_MAG_05__testmultiplegenomes.RAST.CDS.977, Tepidimicrobiaceae_MAG_05__testmultiplegenomes.RAST.CDS.1540, Tepidimicrobiaceae_MAG_05__testmultiplegenomes.RAST.CDS.1459, Tepidimicrobiaceae_MAG_05__testmultiplegenomes.RAST.CDS.1462, Tepidimicrobiaceae_MAG_05__testmultiplegenomes.RAST.CDS.1313, Tepidimicrobiaceae_MAG_05__testmultiplegenomes.RAST.CDS.1463, Tepidimicrobiaceae_MAG_05__testmultiplegenomes.RAST.CDS.1464, Tepidimicrobiaceae_MAG_05__testmultiplegenomes.RAST.CDS.483, Tepidimicrobiaceae_MAG_05__testmultiplegenomes.RAST.CDS.1089, Tepidimicrobiaceae_MAG_05__testmultiplegenomes.RAST.CDS.1498, Tepidimicrobiaceae_MAG_05__testmultiplegenomes.RAST.CDS.1549, Tepidimicrobiaceae_MAG_05__testmultiplegenomes.RAST.CDS.2202, Tepidimicrobiaceae_MAG_05__testmultiplegenomes.RAST.CDS.390